Clostridium nexile DSM 1787 (cgj-tang/MAMBO_MCMC_run), a genome-scale metabolic model of [Clostridium] nexile DSM 1787: subsystems with one or two reactions
The model file names no subsystems; reactions are grouped by the subsystem or pathway that their identifiers have in BiGG, VMH, KEGG or MetaCyc, so a group may be only a fragment of its pathway.

1. 4-Nitrophenyl phosphate phosphohydrolase, EC 3.1.3.1, 3.1.3.2, 3.1.3.41
   4-nitrophenyl phosphate(2-) + H2O → H+ + phosphate + 4-Hydroxynitrobenzene, p-Nitrophenol  (cytosol)
   Genes: 0000000.0.peg.1932 [g11]
Subsystem: Aminobenzoate degradation

1. Salicin 6 phosphate glucohydrolase, EC 3.2.1.86
   H2O + Salicin 6-phosphate → 2-(Hydroxymethyl)phenol + beta-D-glucose 6-phosphate  (cytosol)
   Genes: 0000000.0.peg.2522 [g17] or 0000000.0.peg.3159 [g18] or 0000000.0.peg.324 [g19]
2. pyruvatethiamin diphosphate acetaldehydetransferase, EC 2.2.1.6
   H+ + pyruvate + Thiamine diphosphate → CO2 + Hydroxy ethyl Thiamin diphosphate  (cytosol)
   Genes: (500632.7.peg.1235 [g33] and 500632.7.peg.1529 [g34]) or (500632.7.peg.2647 [g35] and 500632.7.peg.2648 [g36])
Subsystem: Energy Production and Conversion

1. 4-Aminobutyraldehyde:nad[c]+ oxidoreductase, EC 1.2.1.3
   4-Aminobutanal + H2O + NADP+ ⇌ 4-Aminobutanoate + 2 H+ + NADPH  (cytosol)
   Genes: 0000000.0.peg.2439 [g20]
Subsystem: beta-Alanine metabolism

1. 2-Acetolactate pyruvate-lyase (carboxylating), EC 2.2.1.6
   (S)-2-Acetolactate + Thiamine diphosphate ⇌ Hydroxy ethyl Thiamin diphosphate + pyruvate  (cytosol)
   Genes: (500632.7.peg.1235 [g33] and 500632.7.peg.1529 [g34]) or (500632.7.peg.2647 [g35] and 500632.7.peg.2648 [g36])
2. ornithine transacetylase, EC 2.3.1.35
   N(2)-acetyl-L-ornithine + L-glutamate(1-) ⇌ N-acetyl-L-glutamate(2-) + Ornithine  (cytosol)
   Genes: 500632.7.peg.422 [g31]
Subsystem: Amino Acid Metabolism

1. Hexosaminidase, EC 3.2.1.52
   N,N-diacetylchitobiose + H2O ⇌ 2 N-acetyl-D-glucosamine  (cytosol)
   Genes: 0000000.0.peg.2441 [g56] or 0000000.0.peg.2785 [g57]
2. UDP-N-acetylglucosamine 4-epimerase, EC 5.1.3.7
   UDP-N-acetyl-alpha-D-glucosamine(2-) ⇌ UDP-N-acetyl-D-galactosamine(2-)  (cytosol)
   Genes: 0000000.0.peg.1686 [g511] or 0000000.0.peg.1707 [g512] or 0000000.0.peg.2694 [g513]
Subsystem: Aminosugars metabolism

1. 4-hydroxythreonine-4-phosphate dehydrogenase, EC 1.1.1.262
   2-Amino-3-oxo-4-phosphonooxybutyrate + H+ → 3-Amino-2-oxopropyl phosphate + CO2  (cytosol)
Subsystem: Vitamin B6 metabolism

1. anthranilate synthase 2, EC 4.1.3.27
   chorismate + Ammonium → anthranilate + H2O + H+ + pyruvate  (cytosol)
   Genes: 500632.7.peg.2939 [g80] and 500632.7.peg.2940 [g81]
2. phosphoribosylanthranilate isomerase, EC 5.3.1.24
   N-(5-Phospho-D-ribosyl)anthranilate ⇌ 1-(2-Carboxyphenylamino)-1-deoxy-D-ribulose 5-phosphate  (cytosol)
Subsystem: Phenylalanine, tyrosine and tryptophan biosynthesis

1. biotin-[acetyl-CoA-carboxylase] ligase, irreversible, EC 6.2.1.11, 6.3.4.9, 6.3.4.10, 6.3.4.11, 6.3.4.15
   Biotinyl-5'-AMP + Diphosphate → ATP + Biotin + H+  (cytosol)
   Genes: 0000000.0.peg.485 [g124]
2. biotin-carboxyl-carrier-protein:carbon-dioxide ligase (ADP-forming)
   Holocarboxylase (biotin covalent bound to Lys residue of apoC) + ATP + Bicarbonate → ADP + Carboxybiotin-carboxyl-carrier protein + H+ + phosphate  (cytosol)
   Genes: 0000000.0.peg.485 [g124] and 0000000.0.peg.909 [g125] and 0000000.0.peg.911 [g126]
Subsystem: Biotin metabolism

1. Choline sulfate sulfohydrolase, EC 3.1.6.6
   Choline sulfate + H2O → Choline + H+ + sulfate  (cytosol)
   Genes: 0000000.0.peg.1715 [g138]
Subsystem: Alternate Carbon and Nitrogen source, Amines and Polyamines Metabolism

1. cob(I)yrinic acid a,c-diamide adenosyltransferase, EC 2.5.1.17
   ATP + Cob(I)yrinate a,c diamide + H+ → Adenosyl cobyrinate diamide + triphosphate(5-)  (cytosol)
   Genes: 0000000.0.peg.2055 [g128]
Subsystem: Porphyrin and chlorophyll metabolism

1. dCMP deaminase, EC 3.5.4.12
   dCMP + H2O + H+ ⇌ dUMP + Ammonium  (cytosol)
   Genes: 0000000.0.peg.1919 [g163]
2. Uridine kinase (ITP:Uridine), EC 3.2.1.18
   ITP(3-) + Uridine → H+ + IDP(3-) + UMP  (cytosol)
   Genes: (0000000.0.peg.2354 [g149] and 0000000.0.peg.2355 [g150]) or 0000000.0.peg.2930 [g151]
Subsystem: Pyrimidine metabolism

1. fatty-acid--CoA ligase (tetradecanoate), EC 6.2.1.3
   ATP + CoA + tetradecanoate (n-C14:0) ⇌ AMP + Diphosphate + Tetradecanoyl-CoA (n-C14:0CoA)  (cytosol)
   Genes: 0000000.0.peg.3715 [g202]
Subsystem: Fatty Acid Degradation

1. D-Fructose 1-phosphate D-glyceraldehyde-3-phosphate-lyase, EC 4.1.2.13
   D-Fructose 1-phosphate ⇌ Dihydroxyacetone phosphate + D-Glyceraldehyde  (cytosol)
   Genes: 0000000.0.peg.882 [g204]
2. Alpha-galactosidase (EC 3.2.1.22)
   H2O + mannotriose (beta-1,4) ⇌ D-Galactose + Melibiose  (cytosol)
   Genes: 0000000.0.peg.275 [g231]
Subsystem: Fructose and mannose metabolism

1. farnesyltranstransferase, EC 2.5.1.29
   Farnesyl diphosphate + Isopentenyl diphosphate → 2-trans,6-trans,10-trans-geranylgeranyl diphosphate(3-) + Diphosphate  (cytosol)
   Genes: 0000000.0.peg.2726 [g214]
Subsystem: Cholesterol metabolism

1. phosphoribosylglycinamide synthetase, EC 6.3.4.13
   ATP + Glycine + 5-Phospho-beta-D-ribosylamine → ADP + N1-(5-Phospho-D-ribosyl)glycinamide + H+ + phosphate  (cytosol)
   Genes: 500632.7.peg.2501 [g432]
2. phosphoribosylglycinamide formyltransferase, irreversible, EC 2.1.2.2
   10-Formyltetrahydrofolate + N1-(5-Phospho-D-ribosyl)glycinamide → N2-Formyl-N1-(5-phospho-D-ribosyl)glycinamide + H+ + 5,6,7,8-Tetrahydrofolate  (cytosol)
   Genes: 500632.7.peg.2500 [g238]
Subsystem: Purine synthesis

1. Glycogen synthase ADPGlc, EC 2.4.1.21
   ADP alpha-D-glucoside(2-) + glycogen(n-1) ⇌ ADP + Glycogen  (cytosol)
   Genes: 0000000.0.peg.2791 [g245]
Subsystem: Glycogen and sucrose metabolism

1. glutamine synthetase (uaagmda), EC 6.3.1.2
   ATP + Ammonium + Undecaprenyl-diphospho-N-acetylmuramoyl-(N-acetylglucosamine)-L-ala-D-glu-meso-2,6-diaminopimeloyl-D-ala-D-ala → ADP + H+ + phosphate + Undecaprenyl-diphospho-N-acetylmuramoyl-(N-acetylglucosamine)-L-alanyl-D-glutaminyl-meso-2,6-diaminopimeloyl-D-alanyl-D-alanine  (cytosol)
   Genes: 0000000.0.peg.3248 [g252]
Subsystem: Peptidoglycan biosynthesis

1. glyoxylate oxidase, EC 1.2.3.5
   glyoxylate + H2O + NAD+ → 2 H+ + NADH + oxalate(2-)  (cytosol)
   Genes: 0000000.0.peg.2439 [g20]
Subsystem: Glyoxylate and dicarboxylate metabolism

1. hydrolysis of glycylphenylalanine, EC 3.4.11.2, 3.4.13
   Glycylphenylalanine + H2O ⇌ Glycine + L-phenylalanine  (cytosol)
   Genes: 0000000.0.peg.2563 [g65] or 0000000.0.peg.3105 [g66] or (0000000.0.peg.601 [g67] and 0000000.0.peg.602 [g68]) or 0000000.0.peg.639 [g69]
Subsystem: Alternate Carbon and Nitrogen source, Dipeptide Metabolism

1. trans-hexaprenyltranstransferase, EC 2.5.1.30
   all-trans-Hexaprenyl diphosphate + Isopentenyl diphosphate → all-trans-Heptaprenyl diphosphate + Diphosphate  (cytosol)
   Genes: 0000000.0.peg.2726 [g214]
Subsystem: Teichoic acid biosynthesis

1. Histidinol-phosphate aminotransferase (EC 2.6.1.9)
   2-Oxoglutarate + L-Histidinol phosphate ⇌ L-glutamate(1-) + 3-(Imidazol-4-yl)-2-oxopropyl phosphate  (cytosol)
   Genes: 500632.7.peg.179 [g298]
Subsystem: Amino acids and related molecules

1. inositol 2 dehydrogenase, EC 1.1.1.18
   myo-inositol + NAD+ → 2-Inosose + H+ + NADH  (cytosol)
   Genes: 0000000.0.peg.80 [g311]
2. Pyruvate,phosphate dikinase., EC 2.7.9.1
   ATP + phosphate + pyruvate → AMP + H+ + Phosphoenolpyruvate + Diphosphate  (cytosol)
   Genes: 0000000.0.peg.3207 [g427] and 0000000.0.peg.3371 [g428]
Subsystem: Central Metabolism

1. L-arogenate:2-oxoglutarate aminotransferase, EC 2.6.1.57
   L-Arogenate + Oxaloacetate ⇌ L-aspartate(1-) + Prephenate  (cytosol)
   Genes: 500632.7.peg.180 [g106]
Subsystem: Phenylalanine metabolism

1. methylglyoxal synthase, EC 4.2.3.3
   Dihydroxyacetone phosphate → methylglyoxal + phosphate  (cytosol)
   Genes: 0000000.0.peg.1336 [g355] or 0000000.0.peg.2834 [g356]
2. lactoylglutathione lyase, EC 4.4.1.5
   Reduced glutathione + methylglyoxal → (R)-S-lactoylglutathionate(1-)  (cytosol)
   Genes: 0000000.0.peg.248 [g336]
Subsystem: Methylglyoxal Metabolism

1. malic enzyme (NAD), EC 1.1.1.38
   (S)-malate(2-) + NAD+ → CO2 + NADH + pyruvate  (cytosol)
   Genes: 0000000.0.peg.188 [g345]
2. inorganic diphosphatase, EC 3.6.1.1
   H2O + Diphosphate → H+ + 2 phosphate  (cytosol)
   Genes: 0000000.0.peg.198 [g424]
Subsystem: Anaplerotic Reactions

1. NAD kinase (dTTP), EC 2.7.1.23
   dTTP + NAD+ → dTDP + H+ + NADP+  (cytosol)
   Genes: 0000000.0.peg.2796 [g361]
Subsystem: Nucleotides and nucleic acids

1. NAPRTase, EC 6.3.4.21
   H+ + Nicotinate + 5-Phospho-alpha-D-ribose 1-diphosphate → Nicotinate D-ribonucleotide + Diphosphate  (cytosol)
   Genes: 0000000.0.peg.2285 [g363]
Subsystem: Nicotinate and nicotinamide metabolism

1. nucleoside-diphosphate kinase (ATP:IDP), EC 2.7.4.6
   ATP + IDP(3-) ⇌ ADP + ITP(3-)  (cytosol)
Subsystem: Purine metabolism

1. R04987, EC 1.14.13.-
   2-Octaprenylphenol + H+ + NADPH + O2 → 2-Octaprenyl-6-hydroxyphenol + H2O + NADP+  (cytosol)
   Genes: 0000000.0.peg.2688 [g368]
Subsystem: Ubiquinone and other terpenoid-quinone biosynthesis

1. pyruvate dehydrogenase (lipoamide), EC 1.2.4.1
   H+ + lipoamide + pyruvate → S-Acetyldihydrolipoamide + CO2  (cytosol)
2. pyruvate dehydrogenase (dihydrolipoamide) reversible, EC 2.3.1.12
   S-Acetyldihydrolipoamide + CoA ⇌ Acetyl-CoA + dihydrolipoamide  (cytosol)
Subsystem: Gluconeogenesis

1. phosphopantothenate-cysteine ligase, EC 3.1.3.4
   D-4'-Phosphopantothenate + ATP + L-cysteine → N-((R)-4-Phosphopantothenoyl)-L-cysteine + AMP + H+ + Diphosphate  (cytosol)
   Genes: 0000000.0.peg.3311 [g425]
Subsystem: CoA Biosynthesis

1. raffinose hydrolyzing enzyme, EC 3.2.1.26
   H2O + Raffinose → D-Fructose + Melibiose  (cytosol)
   Genes: 0000000.0.peg.3035 [g209] or (0000000.0.peg.3467 [g210] and 0000000.0.peg.3468 [g211])
Subsystem: Raffinose Metabolism

1. Selenophosphate synthase, EC 2.7.9.3
   ATP + H2O + Selenide → AMP + phosphate + Selenophosphate  (cytosol)
   Genes: 0000000.0.peg.2382 [g469]
Subsystem: Selenoamino acid metabolism

1. dTDP-4-dehydrorhamnose reductase, reversible, EC 1.1.1.133
   dTDP-4-dehydro-6-deoxy-L-mannose(2-) + H+ + NADPH ⇌ dTDP-L-rhamnose + NADP+  (cytosol)
   Genes: 0000000.0.peg.2547 [g486]
Subsystem: Lipopolysaccharide biosynthesis

1. hydrogen peroxide reductase (thioredoxin), EC 1.11.1.7
   Hydrogen peroxide + Reduced thioredoxin → 2 H2O + Oxidized thioredoxin  (cytosol)
   Genes: 0000000.0.peg.3218 [g487]
Subsystem: Cofactor and Prosthetic Group Metabolism

1. threonine-phosphate decarboxylase, EC 4.1.1.81
   H+ + L-Threonine O-3-phosphate → D-1-Aminopropan-2-ol O-phosphate + CO2  (cytosol)
   Genes: 0000000.0.peg.2896 [g490]
Subsystem: Vitamin B12 metabolism

1. Thioredoxin reductase (EC 1.8.1.9)
   H+ + NADPH + Oxidized thioredoxin ⇌ NADP+ + Reduced thioredoxin  (cytosol)
   Genes: 0000000.0.peg.3217 [g503] or 0000000.0.peg.3261 [g504]
Subsystem: Sulfur metabolism

1. (1S,2R)-1-C-(indol-3-yl)glycerol 3-phosphate, EC 4.2.1.20
   C-(3-Indolyl)-glycerol 3-phosphate ⇌ Glyceraldehyde 3-phosphate + Indole  (cytosol)
   Genes: 500632.7.peg.2935 [g505] and 500632.7.peg.2936 [g506]
2. Tryptophan synthase (indole), reversible, EC 4.2.1.20
   Indole + L-serine ⇌ H2O + L-tryptophan  (cytosol)
   Genes: 500632.7.peg.2935 [g505] and 500632.7.peg.2936 [g506]
Subsystem: Tryptophan metabolism

1. P1,P4-Bis(5-nucleosyl)-tetraphosphate nucleotidohydrolase, EC 3.6.1.17
   H2O + P1,P4-Bis(5-uridyl) tetraphosphate; UppppU ⇌ 2 H+ + UMP + UTP  (cytosol)
   Genes: 0000000.0.peg.1827 [g524]
Subsystem: Pyrimidine catabolism